One subsystem of LPL_RA9 (Devlin-Moyer/macaw), a genome-scale metabolic model of Lactiplantibacillus plantarum WCFS1: 4 reactions and 6 genes.

- AMP + ATP => 2 ADP in the system. AMP kinase;adenylate kinase (EC 2.7.4.3), encoded by lp_1058.
- ADP + H+ + phosphate <=> ATP + H2O in the system. ATP synthase;H+-translocating V-ATPase (EC 3.6.3.14), encoded by lp_2364 or lp_2365 or lp_2366.
- GTP + IMP + L-aspartate => adenylo-succinate + GDP + 2 H+ + phosphate in the system. adenylosuccinate synthetase;adenylosuccinate synthase (EC 6.3.4.4), encoded by lp_3270.
- adenylo-succinate <=> AMP + fumarate in the system. adenylosuccinate lyase (EC 4.3.2.2), encoded by lp_3269.

Genes: lp_1058, lp_3269, lp_2364, lp_2365, lp_2366, lp_3270

Subsystem: adenosine ribonucleotides de novo biosynthesis